AGORA2 Vibrio parahaemolyticus AN 5034: Galactose metabolism
Organism: Vibrio parahaemolyticus AN 5034
10 reactions and 19 genes.

1. 2-dehydro-3-deoxy-6-phosphogalactonate aldolase (DDPGALA), EC 4.1.2.21
   2-Dehydro-3-deoxy-D-galactonate 6-phosphate <=> Glyceraldehyde 3-phosphate + Pyruvate  (cytosol)
   Genes: WP_005465889.1 or VIPARAN5034_RS09520

2. galactose-6-phosphate isomerase (GAL6PI), EC 5.3.1.26
   6-Phospho-D-galactose <=> D-Tagatose 6-phosphate  (cytosol)
   Genes: VIPARAN5034_RS21130 or WP_005477429.1

3. 3-Ketolactose galactohydrolase (KLGH)
   3-Ketolactose + H2O <=> 3-Keto-beta-D-galactose + beta D-glucose  (cytosol)
   Genes: WP_005455097.1

4. b-galactosidase (LACZ), EC 3.2.1.23
   H2O + Lactose => D-Galactose + D-glucose  (cytosol)
   Genes: WP_005455097.1 or WP_005455097.1

5. Galactokinase (GALK), EC 2.7.1.6
   ATP + D-Galactose => ADP + D-galactopyranose 1-phosphate + H+  (cytosol)
   Genes: VIPARAN5034_RS02775 or WP_005456582.1

6. Galactose-1-Phosphate Uridylyltransferase (GALT), EC 2.7.7.10, 2.7.7.64
   D-galactopyranose 1-phosphate + H+ + UTP <=> Diphosphate + UDP-D-galactose(2-)  (cytosol)
   Genes: WP_005482347.1 or VIPARAN5034_RS02770

7. UDPglucose 4-Epimerase (UDPG4E), EC 5.1.3.2
   UDPglucose <=> UDP-D-galactose(2-)  (cytosol)
   Genes: WP_005455290.1 or WP_005482282.1 or VIPARAN5034_RS02765 or VIPARAN5034_RS17405 or VIPARAN5034_RS07405

8. UDPglucose-Hexose-1-Phosphate Uridylyltransferase (UGLT), EC 2.7.7.12
   D-galactopyranose 1-phosphate + UDPglucose <=> D-Glucose 1-phosphate + UDP-D-galactose(2-)  (cytosol)

9. UTP-Glucose-1-Phosphate Uridylyltransferase (GALU), EC 2.7.7.9
   D-Glucose 1-phosphate + H+ + UTP <=> Diphosphate + UDPglucose  (cytosol)
   Genes: VIPARAN5034_RS15755 or VIPARAN5034_RS08645 or WP_005489723.1 or WP_005466627.1

10. 1,4-Lactone hydroxyacylhydrolase (LHAH)
   1,4-Lactone + H2O <=> 4-Hydroxyacid + H+  (cytosol)
   Genes: WP_005463517.1

Genes: WP_005465889.1, VIPARAN5034_RS09520, VIPARAN5034_RS21130, WP_005477429.1, VIPARAN5034_RS02775, WP_005456582.1, WP_005482347.1, VIPARAN5034_RS02770, VIPARAN5034_RS15755, VIPARAN5034_RS08645, WP_005489723.1, WP_005466627.1, WP_005455097.1, WP_005463517.1, WP_005455290.1, WP_005482282.1, VIPARAN5034_RS02765, VIPARAN5034_RS17405, VIPARAN5034_RS07405